AGORA2 Comamonas testosteroni NBRC 100989: Lipopolysaccharide biosynthesis
Organism: Comamonas testosteroni NBRC 100989
30 reactions and 13 genes.

- D-Arabinose 5-phosphate + Water + Phosphoenolpyruvate <-> 3-Deoxy-D-manno-octulosonate 8-phosphate + hydrogenphosphate in the cytosol. 3-deoxy-D-manno-octulosonic-acid 8-phosphate synthease, reversible (EC 2.5.1.55), encoded by COMTE_RS19455.
- Water + 3-Deoxy-D-manno-octulosonate 8-phosphate -> 3-Deoxy-D-manno-2-octulosonate + hydrogenphosphate in the cytosol. 3-deoxy-manno-octulosonate-8-phosphatase (EC 3.1.3.45), encoded by COMTE_RS02970.
- CTP + 3-Deoxy-D-manno-2-octulosonate -> CMP-3-deoxy-D-manno-octulosonate + Diphosphate in the cytosol. 3-deoxy-manno-octulosonate cytidylyltransferase (EC 2.7.7.38), encoded by COMTE_RS06520.
- CMP-3-deoxy-D-manno-octulosonate + KDO-lipid IV(A) <-> CMP + proton + KDO(2)-lipid IV(A) in the cytosol. 3-deoxy-D-manno-octulosonic acid transferase (EC 2.4.99.13), encoded by COMTE_RS02525.
- Dodecanoyl-ACP (n-C12:0ACP) + KDO(2)-lipid IV(A) -> acyl carrier protein + KDO(2)-lipid IV(A) with laurate in the cytosol. Endotoxin Synthesis (lauroyl transferase) (EC 2.3.1.-), encoded by COMTE_RS08775 or COMTE_RS08770.
- KDO(2)-lipid IV(A) with laurate + Myristoyl-ACP (n-C14:0ACP) -> acyl carrier protein + KDO(2)-lipid (A) in the cytosol. Endotoxin Synthesis (myristoyl transferase) (EC 2.3.1.-), no gene assigned.
- ADP-L-glycero-D-manno-heptose + KDO(2)-lipid (A) -> ADP + proton + heptosyl-kdo2-lipidA in the cytosol. heptosyltransferase I (LPS core synthesis) (EC 2.4.1.-), no gene assigned.
- ADP-L-glycero-D-manno-heptose + heptosyl-kdo2-lipidA -> ADP + proton + heptosyl-heptosyl-kdo2-lipidA in the cytosol. heptosyltransferase II (LPS core synthesis) (EC 2.4.1.-), no gene assigned.
- ATP + heptosyl-heptosyl-kdo2-lipidA -> ADP + proton + phospho-heptosyl-heptosyl-kdo2-lipidA in the cytosol. LPS heptose kinase I (LPS core synthesis) (EC 2.7.1.166), no gene assigned.
- ADP-L-glycero-D-manno-heptose + phospho-heptosyl-heptosyl-kdo2-lipidA -> ADP + proton + heptosyl-phospho-heptosyl-heptosyl-kdo2-lipidA in the cytosol. heptosyltransferase III (LPS core synthesis) (EC 2.4.1.-), no gene assigned.
- ATP + heptosyl-phospho-heptosyl-heptosyl-kdo2-lipidA -> ADP + proton + phospho-heptosyl-phospho-heptosyl-heptosyl-kdo2-lipidA in the cytosol. LPS heptose kinase II (LPS core synthesis) (EC 2.7.1.167), no gene assigned.
- CMP-3-deoxy-D-manno-octulosonate + phospho-heptosyl-phospho-heptosyl-heptosyl-kdo2-lipidA -> CMP + proton + kdo-phospho-heptosyl-phospho-heptosyl-heptosyl-kdo2-lipidA in the cytosol. 3-deoxy-D-manno-octulosonic acid transferase III (LPS core biosynthesis) (EC 2.4.99.12), no gene assigned.
- dTDP-L-rhamnose + kdo-phospho-heptosyl-phospho-heptosyl-heptosyl-kdo2-lipidA -> dTDP + proton + inner core oligosaccharide lipid A (E coli) in the cytosol. rhamnosyltransferase I (LPS core biosynthesis) (EC 2.4.1.-), no gene assigned.
- inner core oligosaccharide lipid A (E coli) + UDPglucose -> glucosyl-inner core oligosaccharide lipid A + proton + UDP in the cytosol. glucosyltransferase I (LPS core synthesis) (EC 2.4.1.-), no gene assigned.
- glucosyl-inner core oligosaccharide lipid A + UDPglucose -> galactosyl-glucosyl-inner core oligosaccharide lipid A + proton + UDP in the cytosol. galactosyltransferase I (LPS core synthesis) (EC 2.4.1.-), no gene assigned.
- galactosyl-glucosyl-inner core oligosaccharide lipid A + UDPglucose -> glucosyl-galactosyl-glucosyl-inner core oligosaccharide lipid A + proton + UDP in the cytosol. glucosyltransferase II (LPS core synthesis) (EC 2.4.1.-), no gene assigned.
- glucosyl-galactosyl-glucosyl-inner core oligosaccharide lipid A + UDPglucose -> glucosyl-glucosyl-galactosyl-glucosyl-inner core oligosaccharide lipid A + proton + UDP in the cytosol. glucosyltransferase III (LPS core synthesis) (EC 2.4.1.-), no gene assigned.
- ADP-L-glycero-D-manno-heptose + glucosyl-glucosyl-galactosyl-glucosyl-inner core oligosaccharide lipid A -> ADP + core oligosaccharide lipid A + proton in the cytosol. heptosyltransferase IV (LPS core synthesis) (EC 2.4.1.56), no gene assigned.
- CMP-3-deoxy-D-manno-octulosonate + 2,3,23-Tetrakis(beta-hydroxymyristoyl)-D-glucosaminyl-1,6-beta-D-glucosamine 1,4-bisphosphate -> CMP + proton + KDO-lipid IV(A) in the cytosol. 3-deoxy-D-manno-octulosonic acid transferase (EC 2.4.99.12), encoded by COMTE_RS02525.
- Sedoheptulose 7-phosphate <-> D-Glycero-D-manno-heptose 7-phosphate in the cytosol. sedoheptulose 7-phosphate isomerase (reversible) (EC 5.3.1.-), no gene assigned.
- ATP + D-Glycero-D-manno-heptose 7-phosphate -> ADP + D-Glycero-D-manno-heptose 1,7-bisphosphate + proton in the cytosol. D-glycero-D-manno-heptose 7-phosphate kinase (EC 2.7.1.167, 2.7.7.70), no gene assigned.
- D-Glycero-D-manno-heptose 1,7-bisphosphate + Water -> D-Glycero-D-manno-heptose 1-phosphate + hydrogenphosphate in the cytosol. D-glycero-D-manno-heptose 1,7-bisphosphate phosphatase (EC 3.1.3.82, 3.1.3.83), encoded by COMTE_RS23335.
- ATP + D-Glycero-D-manno-heptose 1-phosphate + proton -> ADP-D-glycero-D-manno-heptose + Diphosphate in the cytosol. D-glycero-D-manno-hepose 1-phosphate adenyltransferase (EC 2.7.1.167, 2.7.7.70), no gene assigned.
- ADP-D-glycero-D-manno-heptose -> ADP-L-glycero-D-manno-heptose in the cytosol. ADP-D-glycero-D-manno-heptose epimerase (EC 5.1.3.20), no gene assigned.
- dTDP-4-dehydro-6-deoxy-L-mannose(2-) + proton + Nicotinamide adenine dinucleotide phosphate - reduced <-> dTDP-L-rhamnose + Nicotinamide adenine dinucleotide phosphate in the cytosol. dTDP-4-dehydrorhamnose reductase, reversible (EC 1.1.1.133), encoded by COMTE_RS23295.
- Water + UDP-3-O-(3-hydroxytetradecanoyl)-N-acetylglucosamine -> Acetate + UDP-3-O-(3-hydroxytetradecanoyl)-D-glucosamine in the cytosol. UDP-3-O-acetylglucosamine deacetylase (EC 3.5.1.108), encoded by COMTE_RS14630.
- (R)-3-Hydroxytetradecanoyl-[acyl-carrier protein] + UDP-3-O-(3-hydroxytetradecanoyl)-D-glucosamine -> acyl carrier protein + proton + UDP-2,3-bis(3-hydroxytetradecanoyl)glucosamine in the cytosol. UDP-3-O-(3-hydroxymyristoyl)glucosamine acyltransferase (EC 2.3.1.191), encoded by COMTE_RS26305.
- 2,3-Bis(3-hydroxytetradecanoyl)-beta-D-glucosaminyl 1-phosphate + UDP-2,3-bis(3-hydroxytetradecanoyl)glucosamine -> proton + Lipid A Disaccharide + UDP in the cytosol. Lipid A disaccaride synthase (EC 2.4.1.182), encoded by COMTE_RS28400.
- ATP + Lipid A Disaccharide -> ADP + proton + 2,3,23-Tetrakis(beta-hydroxymyristoyl)-D-glucosaminyl-1,6-beta-D-glucosamine 1,4-bisphosphate in the cytosol. Tetraacyldisaccharide 4kinase (EC 2.7.1.130), encoded by COMTE_RS06510.
- Water + UDP-2,3-bis(3-hydroxytetradecanoyl)glucosamine -> 2 proton + 2,3-Bis(3-hydroxytetradecanoyl)-beta-D-glucosaminyl 1-phosphate + UMP in the cytosol. UDP-sugar hydrolase (EC 3.6.1.45), encoded by COMTE_RS19130.